One subsystem of AGORA2 Streptococcus agalactiae FSL S3 003, a genome-scale metabolic model of Streptococcus agalactiae FSL S3 003, version 2.01: 12 reactions and 6 genes.

- H+ + 2 Pyruvate → (S)-2-Acetolactate + CO2 in the cytosol. acetolactate synthase (EC 2.2.1.6), encoded by alsS.
- H+ + Pyruvate + Thiamine diphosphate → CO2 + Hydroxy ethyl Thiamin diphosphate in the cytosol. pyruvatethiamin diphosphate acetaldehydetransferase (EC 2.2.1.6), encoded by SAG0048_RS119765 or alsS.
- 3-hydroxy-2-methylpropanoate + NAD+ → 2-methyl-3-oxopropanoate + H+ + NADH in the cytosol. 3 hydroxyisobutyrate dehydrogenase (EC 1.1.1.31), encoded by SAG0048_RS112325.
- 2-Oxoglutarate + L-isoleucine ⇌ 3-methyl-2-oxopentanoate + L-glutamate in the cytosol. Isoleucine Transaminase (EC 2.6.1.42), encoded by 1154806.3.935_18.peg.
- 3-methyl-2-oxopentanoate + CoA + NAD+ → 2-methylbutanoyl-CoA(4-) + CO2 + NADH in the cytosol. 2-oxoisovalerate dehydrogenase (acylating; 3-methyl-2-oxopentanoate) (EC 1.2.1.25), no gene assigned.
- 2-Oxoglutarate + L-leucine ⇌ 4-methyl-2-oxopentanoate + L-glutamate in the cytosol. Leucine Transaminase (EC 2.6.1.42, 2.6.1.6, 2.6.1.67), encoded by 1154806.3.935_18.peg.
- 4-methyl-2-oxopentanoate + CoA + NAD+ ⇌ CO2 + Isovaleryl-CoA + NADH in the cytosol. 2-oxoisovalerate dehydrogenase (acylating; 4-methyl-2-oxopentaoate) (EC 1.2.1.25), no gene assigned.
- 2-Oxoglutarate + L-valine ⇌ 3-methyl-2-oxobutanoate + L-glutamate in the cytosol. Valine Transaminase (EC 2.6.1.42, 2.6.1.6), encoded by 1154806.3.935_18.peg.
- (S)-2-Aceto-2-hydroxybutanoate + H+ + NADPH ⇌ (R)-2,3-Dihydroxy-3-methylpentanoate + NADP+ in the cytosol. ketol-acid reductoisomerase (2-Acetolactate) (EC 1.1.1.86), no gene assigned.
- (R)-2,3-Dihydroxy-3-methylpentanoate → 3-methyl-2-oxopentanoate + H2O in the cytosol. Dihydroxy-acid dehydratase (2,3-dihydroxy-3-methylpentanoate) (EC 4.2.1.9), no gene assigned.
- 2-methylacetoacetyl-CoA(4-) + CoA → Acetyl-CoA + Propanoyl-CoA in the cytosol. 2-Methylacetyl-CoA thiolase (EC 2.3.1.16), encoded by SAG0048_RS116290.
- L-erythro-3-Methylmalyl-CoA ⇌ H2O + H+ + Mesaconyl-CoA in the cytosol. (2R,3S)-2-methylmalyl-CoA hydro-lyase (2-methylfumaryl-CoA-forming), encoded by WP_000667366.1.

Genes: alsS, SAG0048_RS119765, SAG0048_RS112325, 1154806.3.935_18.peg, SAG0048_RS116290, WP_000667366.1

Subsystem: Valine, leucine, and isoleucine metabolism